Entner-Doudoroff pathway III (semi-phosphorylative) in an organism or community that the file does not name
Subsystem of Cecum.out.p_ctg.gfa.seq.fa.len.circular.fa.085 (ParkinsonLab/ChickenGIT_modeling), a genome-scale metabolic model of an organism or community that the file does not name. It holds 11 reactions and 4 genes.

- 2-Phospho-D-glycerate ⇌ H2O + Phosphoenolpyruvate in the cytosol. 2-phospho-D-glycerate hydro-lyase (phosphoenolpyruvate-forming) (EC 4.2.1.11), encoded by Cecum_out_p_ctg_gfa_seq_fa_len_circular__69664_70872.
- H+ + ADP + Phosphoenolpyruvate → ATP + Pyruvate in the cytosol. ATP:pyruvate 2-O-phosphotransferase (EC 2.7.1.40), encoded by Cecum_out_p_ctg_gfa_seq_fa_len_circular__1322053_1323465 or Cecum_out_p_ctg_gfa_seq_fa_len_circular__762416_761016.
- H+ + Phosphoenolpyruvate + GDP → Pyruvate + GTP in the cytosol. GTP:pyruvate 2-O-phosphotransferase (EC 2.7.1.40), encoded by Cecum_out_p_ctg_gfa_seq_fa_len_circular__1322053_1323465 or Cecum_out_p_ctg_gfa_seq_fa_len_circular__762416_761016.
- H+ + Phosphoenolpyruvate + CDP → Pyruvate + CTP in the cytosol. CTP:pyruvate 2-O-phosphotransferase (EC 2.7.1.40), encoded by Cecum_out_p_ctg_gfa_seq_fa_len_circular__1322053_1323465 or Cecum_out_p_ctg_gfa_seq_fa_len_circular__762416_761016.
- H+ + Phosphoenolpyruvate + UDP → Pyruvate + UTP in the cytosol. UTP:pyruvate 2-O-phosphotransferase (EC 2.7.1.40), encoded by Cecum_out_p_ctg_gfa_seq_fa_len_circular__1322053_1323465 or Cecum_out_p_ctg_gfa_seq_fa_len_circular__762416_761016.
- H+ + Phosphoenolpyruvate + IDP → Pyruvate + ITP in the cytosol. ITP:pyruvate 2-O-phosphotransferase (EC 2.7.1.40), encoded by Cecum_out_p_ctg_gfa_seq_fa_len_circular__1322053_1323465 or Cecum_out_p_ctg_gfa_seq_fa_len_circular__762416_761016.
- H+ + Phosphoenolpyruvate + dADP → Pyruvate + dATP in the cytosol. dATP:pyruvate 2-O-phosphotransferase (EC 2.7.1.40), encoded by Cecum_out_p_ctg_gfa_seq_fa_len_circular__1322053_1323465 or Cecum_out_p_ctg_gfa_seq_fa_len_circular__762416_761016.
- H+ + Phosphoenolpyruvate + dGDP → Pyruvate + dGTP in the cytosol. dGTP:pyruvate 2-O-phosphotransferase (EC 2.7.1.40), encoded by Cecum_out_p_ctg_gfa_seq_fa_len_circular__1322053_1323465 or Cecum_out_p_ctg_gfa_seq_fa_len_circular__762416_761016.
- H+ + Phosphoenolpyruvate + NDP → Pyruvate + NTP in the cytosol. NTP:pyruvate O2-phosphotransferase (EC 2.7.1.40), encoded by Cecum_out_p_ctg_gfa_seq_fa_len_circular__1322053_1323465 or Cecum_out_p_ctg_gfa_seq_fa_len_circular__762416_761016.
- 2-Phospho-D-glycerate ⇌ 3-Phosphoglycerate in the cytosol. 2-Phospho-D-glycerate 2,3-phosphomutase (EC 5.4.2.12), encoded by Cecum_out_p_ctg_gfa_seq_fa_len_circular__244227_245723.
- 3-Phospho-D-erythronate ⇌ H2O + Phosphoenol-4-deoxy-3-tetrulosonate in the cytosol. 3-Phospho-D-erythronate hydro-lyase (EC 4.2.1.11), encoded by Cecum_out_p_ctg_gfa_seq_fa_len_circular__69664_70872.